bin51.fa_assembly.RAST.mdl (vicru93/Community-scale-metabolic-modelling-in-AD): genome-scale metabolic model of an organism or community that the file does not name
File bin51.fa_assembly.RAST.mdl.xml in the GitHub repository vicru93/Community-scale-metabolic-modelling-in-AD.

The model has 779 reactions, 794 metabolites and 806 genes. Metabolites by compartment: cytosol 717, extracellular space 77.
The model file names no subsystems; reactions are grouped by the subsystem or pathway that their identifiers have in BiGG, VMH, KEGG or MetaCyc, so a group may be only a fragment of its pathway.

Subsystems (reactions, genes):
- Exchange and demand reactions: 79, 0
- Glycerophospholipid metabolism: 65, 21
- Reactions with no subsystem: 64, 201
- Purine metabolism: 41, 47
- Transport: 41, 26
- Pyrimidine metabolism: 31, 41
- Galactose metabolism: 18, 28
- Cysteine and methionine metabolism: 16, 22
- Porphyrin and chlorophyll metabolism: 16, 1
- Glycine, serine and threonine metabolism: 15, 31
- Alanine, aspartate and glutamate metabolism: 14, 34
- Valine, leucine and isoleucine biosynthesis: 14, 18
- Lipopolysaccharide biosynthesis: 14, 6
- Arginine and proline metabolism: 12, 14
- Transport, extracellular: 11, 10
- Histidine metabolism: 10, 16
- Amino sugar and nucleotide sugar metabolism: 10, 21
- Glycolysis / Gluconeogenesis: 10, 31
- Ubiquinone and other terpenoid-quinone biosynthesis: 10, 3
- Folate biosynthesis: 9, 7
- Pentose and glucuronate interconversions: 9, 16
- Pantothenate and CoA biosynthesis: 9, 11
- Phenylalanine, tyrosine and tryptophan biosynthesis: 9, 14
- Terpenoid backbone biosynthesis: 9, 11
- Pentose phosphate pathway: 9, 25
- Peptidoglycan biosynthesis: 8, 12
- Fructose and mannose metabolism: 8, 20
- Alternate Carbon Metabolism: 8, 21
- One carbon pool by folate: 8, 7
- Fatty acid biosynthesis: 8, 5
- Lysine biosynthesis: 8, 12
- Inorganic Ion Transport and Metabolism: 8, 8
- Nitrogen metabolism: 7, 4
- Transport, Inner Membrane: 7, 2
- Starch and sucrose metabolism: 6, 8
- Murein Recycling: 6, 8
- Propanoate metabolism: 6, 14
- Nicotinate and nicotinamide metabolism: 6, 5
- Cofactor and Prosthetic Group Biosynthesis: 6, 4
- Vitamin B6 metabolism: 6, 6
- Citrate cycle (TCA cycle): 5, 9
- Pyruvate metabolism: 5, 18
- Glyoxylate and dicarboxylate metabolism: 4, 8
- superpathway of chorismate metabolism: 4, 1
- Lysine degradation: 3, 3
- Cysteine Metabolism: 3, 9
- Methane metabolism: 3, 8
- Cell Envelope Biosynthesis: 3, 2
- D-Glutamine and D-glutamate metabolism: 3, 6
- Sulfur metabolism: 3, 3
- Transport, Mitochondrial: 3, 2
- molybdenum cofactor biosynthesis: 3, 7
- Transport, Outer Membrane Porin: 3, 0
- Fatty acid elongation: 3, 0
- Amino Acid Metabolism: 2, 4
- Phenylalanine metabolism: 2, 7
- Inositol phosphate metabolism: 2, 4
- Riboflavin metabolism: 2, 1
- Carbon fixation in photosynthetic organisms: 2, 16
- Streptomycin biosynthesis: 2, 20
- Murein Biosynthesis: 2, 6
- Biotin metabolism: 2, 1
- Butanoate metabolism: 2, 4
- Citric Acid Cycle: 2, 2
- Fatty acid activation: 2, 2
- D-Alanine metabolism: 2, 6
- Thiamine metabolism: 2, 4
- Glycerolipid metabolism: 2, 4
- long-chain fatty acid activation: 2, 2
- Nucleotide Salvage Pathway: 2, 2
- superpathway of fucose and rhamnose degradation: 2, 4
- Taurine and hypotaurine metabolism: 2, 0
- Valine, leucine and isoleucine degradation: 2, 0
- Fatty Acid Metabolism: 2, 0
- Oxidative Phosphorylation: 1, 2
- (aminomethyl)phosphonate degradation: 1, 2
- D-arabinose degradation II: 1, 1
- Selenoamino acid metabolism: 1, 2
- L-lysine biosynthesis I: 1, 2
- Teichoic acid biosynthesis: 1, 2
- Peptidoglycan Metabolism: 1, 2
- Purine and Pyrimidine Biosynthesis: 1, 2
- superoxide radicals degradation: 1, 2
- Benzoate degradation: 1, 2
- rubber biosynthesis: 1, 4
- Glutathione metabolism: 1, 2
- heterolactic fermentation: 1, 2
- superpathway of methylglyoxal degradation: 1, 2
- Synthesis and degradation of ketone bodies: 1, 2
- acetoin degradation: 1, 1
- ophiobolin F biosynthesis: 1, 2
- aerobic respiration I (cytochrome c): 1, 2
- Quinone Biosynthesis: 1, 2
- TCA cycle: 1, 2
- Carbon fixation pathways in prokaryotes: 1, 2
- 9-decynoate biosynthesis: 1, 2
- sedoheptulose bisphosphate bypass: 1, 2
- S-methyl-5'-thioadenosine degradation III: 1, 1
- superpathway of branched chain amino acid biosynthesis: 1, 2
- ATP biosynthesis: 1, 10
- methylerythritol phosphate pathway I: 1, 2
- thioredoxin pathway: 1, 4
- thiazole biosynthesis I (facultative anaerobic bacteria): 1, 2
- glycogen degradation I: 1, 2
- thiazole component of thiamine diphosphate biosynthesis I: 1, 2
- Tryptophan metabolism: 1, 0
- aminopropanol phosphate biosynthesis II: 1, 0
- Transport, Nuclear: 1, 0
- L-lysine degradation VII: 1, 0
- superpathway of (Kdo)2-lipid A biosynthesis: 1, 0
- Threonine and Lysine Metabolism: 1, 0
- iron reduction and absorption: 1, 0
- Fatty acid oxidation: 1, 0
- Nucleotide Metabolism: 1, 0

Biomass reaction GramNegativeBiomass: 0.0121667 DNA + 0.544167 Protein + 0.191167 mRNA + 0.00160004 CoA + 0.00160004 ACP + 0.00160004 NAD + 0.00160004 NADP + 0.00160004 K+ + 0.00160004 Mg + 0.00160004 fe3 + 0.00160004 Ca2+ + 0.00160004 Cl- + 0.00160004 Co2+ + 0.00160004 Cu2+ + 0.00160004 FAD + 0.00160004 Fe2+ + 0.00160004 Mn2+ + 0.00160004 Sulfate + 0.00160004 Zn2+ + 0.00160004 Pyridoxal phosphate + 0.00160004 Riboflavin + 0.00160004 S-Adenosyl-L-methionine + 0.00160004 10-Formyltetrahydrofolate + 0.00160004 Tetrahydrofolate + 0.00160004 5-Methyltetrahydrofolate + 0.00160004 GSH + 0.00160004 Heme + 0.00160004 Siroheme + 0.00160004 Spermidine + 0.00160004 Putrescine + 0.00160004 TPP + 0.00160004 Ubiquinone-8 + 0.00160004 2-Demethylmenaquinone 8 + 0.00160004 Menaquinone 8 + 0.00160004 Calomide + 0.0248035 Stearoylcardiolipin (B. subtilis) + 0.0248035 Phosphatidylglycerol dioctadecanoyl + 0.0248035 phosphatidylethanolamine dioctadecanoyl + 0.0320793 Lauroyl-KDO2-lipid IV(A) + 0.0320793 Bactoprenyl diphosphate + 0.0320793 Peptidoglycan polymer (n subunits) + 40 ATP + 40 H2O => 0.00160004 apo-ACP + 39.9984 Phosphate + 0.00160004 Dimethylbenzimidazole + 0.00160004 Cobinamide + 0.0320793 Peptidoglycan polymer (n-1 subunits) + 40 ADP + 40 H+ + Biomass